A KEGG organism pathway
Organism: Allorhizobium ampelinum (Prokaryotes > Bacteria > Alphaproteobacteria > Allorhizobium) (part 3 of 9)
The steps and any description are KEGG's general ones. This genome's genes are matched to them by orthology.

[Reaction sequence 31]
Step 2: 5,10-Methylenetetrahydrofolate <=> 5,10-Methenyltetrahydrofolate. 5,10-Methylenetetrahydrofolate + NADP+ <=> 5,10-Methenyltetrahydrofolate + NADPH (R01220, EC 1.5.1.5). Catalysed by methylenetetrahydrofolate dehydrogenase (NADP+) / methenyltetrahydrofolate cyclohydrolase: folD (Avi_0782).
Step 3: 5,10-Methenyltetrahydrofolate <=> 10-Formyltetrahydrofolate. 5,10-Methenyltetrahydrofolate + H2O <=> 10-Formyltetrahydrofolate + H+ (R01655, EC 3.5.4.9). Catalysed by methylenetetrahydrofolate dehydrogenase (NADP+) / methenyltetrahydrofolate cyclohydrolase: folD.
Step 4: 10-Formyltetrahydrofolate <=> Tetrahydrofolate. Tetrahydrofolate + Formate + ATP <=> ADP + Orthophosphate + 10-Formyltetrahydrofolate (R00943, EC 6.3.4.3). Catalysed by formate--tetrahydrofolate ligase: Avi_3272.

[Reaction sequence 32]
Step 1: alpha-D-Glucose <=> alpha-D-Glucose 6-phosphate. ATP + alpha-D-Glucose <=> ADP + alpha-D-Glucose 6-phosphate (R01786, EC 2.7.1.2). Catalysed by glucokinase: glk (Avi_0239). Alternatively: Polyphosphate + alpha-D-Glucose <=> Polyphosphate + alpha-D-Glucose 6-phosphate (R02189, EC 2.7.1.63). Catalysed by polyphosphate glucokinase: Avi_7569.
Step 2: alpha-D-Glucose 6-phosphate <=> D-Glucose 1-phosphate. D-Glucose 1-phosphate <=> alpha-D-Glucose 6-phosphate (R00959, EC 5.4.2.2). Catalysed by phosphoglucomutase: pgm (Avi_3763).
Step 3: D-Glucose 1-phosphate <=> UDP-glucose. UTP + D-Glucose 1-phosphate <=> Diphosphate + UDP-glucose (R00289, EC 2.7.7.9). Catalysed by UTP--glucose-1-phosphate uridylyltransferase: galU (Avi_3724).

[Reaction sequence 33]
Step 1: Glycine + Lipoylprotein <=> [Protein]-S8-aminomethyldihydrolipoyllysine + CO2 (R03425, EC 1.4.4.2). Catalysed by glycine cleavage system P protein (glycine dehydrogenase): gcvP (Avi_2252).
Step 2: [Protein]-S8-aminomethyldihydrolipoyllysine + Tetrahydrofolate <=> Dihydrolipoylprotein + 5,10-Methylenetetrahydrofolate + Ammonia (R04125, EC 2.1.2.10). Catalysed by glycine cleavage system T protein (aminomethyltransferase): gcvT (Avi_2254).
Step 3: Dihydrolipoylprotein <=> Lipoylprotein. Dihydrolipoylprotein + NAD+ <=> Lipoylprotein + NADH + H+ (R03815, EC 1.8.1.4). Catalysed by dihydrolipoyl dehydrogenase: lpdA.
Step 4: From the substrate of step 2: Glycine + Tetrahydrofolate <=> Ammonia + 5,10-Methylenetetrahydrofolate. Glycine + Tetrahydrofolate + NAD+ <=> 5,10-Methylenetetrahydrofolate + Ammonia + CO2 + NADH + H+ (R01221, EC 1.4.1.27). Catalysed by glycine cleavage system P protein (glycine dehydrogenase): gcvP; dihydrolipoyl dehydrogenase: lpdA; glycine cleavage system T protein (aminomethyltransferase): gcvT; glycine cleavage system H protein: gcvH (Avi_2253).

[Reaction sequence 34]
Step 1: 3-Methyl-2-oxobutanoic acid + Acetyl-CoA <=> alpha-Isopropylmalate. alpha-Isopropylmalate + CoA <=> Acetyl-CoA + 3-Methyl-2-oxobutanoic acid + H2O (R01213, EC 2.3.3.13). Catalysed by 2-isopropylmalate synthase: Avi_1477, leuA (Avi_3249), Avi_9608.
Step 2: alpha-Isopropylmalate => (2R,3S)-3-Isopropylmalate. alpha-Isopropylmalate <=> 2-Isopropylmaleate + H2O (R03968, EC 4.2.1.33). Catalysed by 3-isopropylmalate/(R)-2-methylmalate dehydratase large subunit: leuC (Avi_4223), leuC (Avi_9636); 3-isopropylmalate/(R)-2-methylmalate dehydratase small subunit: leuD (Avi_4358), leuD (Avi_9634). Then: (2R,3S)-3-Isopropylmalate <=> 2-Isopropylmaleate + H2O (R04001, EC 4.2.1.33). Catalysed by 3-isopropylmalate/(R)-2-methylmalate dehydratase large subunit: leuC; 3-isopropylmalate/(R)-2-methylmalate dehydratase small subunit: leuD.
Step 3: (2R,3S)-3-Isopropylmalate <=> 4-Methyl-2-oxopentanoate. (2R,3S)-3-Isopropylmalate + NAD+ <=> (2S)-2-Isopropyl-3-oxosuccinate + NADH + H+ (R04426, EC 1.1.1.85). Catalysed by 3-isopropylmalate dehydrogenase: leuB (Avi_4359). Then: 4-Methyl-2-oxopentanoate + CO2 <=> (2S)-2-Isopropyl-3-oxosuccinate (R01652). Non-enzymatic.

[Reaction sequence 35 (genes listed for only part of it)]
Step 1: Acetyl-CoA <=> Malonyl-CoA. ATP + Acetyl-CoA + HCO3- <=> ADP + Orthophosphate + Malonyl-CoA (R00742, EC 6.4.1.2). Catalysed by acetyl-CoA carboxylase, biotin carboxylase subunit: accC (Avi_1787), accC (Avi_5868), accC (Avi_7655); acetyl-CoA carboxylase carboxyl transferase subunit alpha: accA (Avi_4057); acetyl-CoA carboxylase carboxyl transferase subunit beta: Avi_0022; acetyl-CoA carboxylase biotin carboxyl carrier protein: accB (Avi_1788), Avi_5866, accB (Avi_7654); acetyl-CoA/propionyl-CoA/long-chain acyl-CoA carboxylase, biotin carboxylase, biotin carboxyl carrier protein: Avi_5845.
Step 2: Malonyl-CoA <=> Malonyl-[acyl-carrier protein]. Malonyl-CoA + Acyl-carrier protein <=> CoA + Malonyl-[acyl-carrier protein] (R01626, EC 2.3.1.39). Catalysed by [acyl-carrier-protein] S-malonyltransferase: fabD (Avi_1527).
Step 3: From the substrate of step 1: Acetyl-CoA <=> Acetyl-[acyl-carrier protein]. Reaction R01624. No gene is listed for this step.
Step 4: Acetyl-[acyl-carrier protein] + Malonyl-[acyl-carrier protein] <=> Acetoacetyl-[acp]. Reaction R04355 (fabB, fabF, Avi_2033), as in step 1 of reaction sequence 1.
  Alternative to steps 3-4: Acetyl-CoA + Malonyl-[acyl-carrier protein] <=> Acetoacetyl-[acp]. Acetyl-CoA + Malonyl-[acyl-carrier protein] <=> Acetoacetyl-[acp] + CoA + CO2 (R10707, EC 2.3.1.180). Catalysed by 3-oxoacyl-[acyl-carrier-protein] synthase III: fabH (Avi_1630).

[Reaction sequence 36]
Step 1: D-Glucose 1-phosphate <=> dTDP-glucose. dTTP + D-Glucose 1-phosphate <=> Diphosphate + dTDP-glucose (R02328, EC 2.7.7.24). Catalysed by glucose-1-phosphate thymidylyltransferase: Avi_1494, rfbA (Avi_1983).
Step 2: dTDP-glucose <=> dTDP-4-oxo-6-deoxy-D-glucose. dTDP-glucose <=> dTDP-4-oxo-6-deoxy-D-glucose + H2O (R06513, EC 4.2.1.46). Catalysed by dTDP-glucose 4,6-dehydratase: rffB (Avi_1491), rfbB (Avi_1986).
Step 3: dTDP-4-oxo-6-deoxy-D-glucose <=> dTDP-4-dehydro-beta-L-rhamnose (R06514, EC 5.1.3.13). Catalysed by dTDP-4-dehydrorhamnose 3,5-epimerase: rfbC (Avi_0628), rfbC (Avi_1490), rfbC (Avi_1988).
Step 4: dTDP-4-dehydro-beta-L-rhamnose <=> dTDP-L-rhamnose. dTDP-L-rhamnose + NADP+ <=> dTDP-4-dehydro-beta-L-rhamnose + NADPH + H+ (R02777, EC 1.1.1.133). Catalysed by dTDP-4-dehydrorhamnose reductase: rfbD (Avi_1493), rfbD (Avi_1984).

[Reaction sequence 37]
Step 1: Octanoyl-[acp] <=> [Lipoyl-carrier protein E2]-N6-octanoyl-L-lysine. Octanoyl-[acp] + Lipoyl-carrier protein E2 <=> [Lipoyl-carrier protein E2]-N6-octanoyl-L-lysine + Acyl-carrier protein (R12427, EC 2.3.1.181). Catalysed by lipoyl(octanoyl) transferase: lipB (Avi_1948).
Step 2: [Lipoyl-carrier protein E2]-N6-octanoyl-L-lysine <=> Enzyme N6-(dihydrolipoyl)lysine. [Lipoyl-carrier protein E2]-N6-octanoyl-L-lysine + [Fe-S] cluster scaffold protein carrying a [4Fe-4S]2+ cluster + 2 S-Adenosyl-L-methionine + 2 Reduced [2Fe-2S] ferredoxin + 8 H+ <=> Enzyme N6-(dihydrolipoyl)lysine + [Fe-S] cluster scaffold protein + 2 Hydrogen sulfide + 4 Fe2+ + 2 L-Methionine + 2 5'-Deoxyadenosine + 2 Oxidized [2Fe-2S] ferredoxin (R12423, EC 2.8.1.8). Catalysed by lipoyl synthase: lipA (Avi_2123).
Step 3: From the substrate of step 1: Octanoyl-[acp] <=> [Glycine cleavage system H]-N6-octanoyl-L-lysine. Octanoyl-[acp] + Glycine cleavage system H <=> [Glycine cleavage system H]-N6-octanoyl-L-lysine + Acyl-carrier protein (R12428, EC 2.3.1.181). Catalysed by lipoyl(octanoyl) transferase: lipB.
Step 4: [Glycine cleavage system H]-N6-octanoyl-L-lysine <=> Dihydrolipoylprotein. [Glycine cleavage system H]-N6-octanoyl-L-lysine + [Fe-S] cluster scaffold protein carrying a [4Fe-4S]2+ cluster + 2 S-Adenosyl-L-methionine + 2 Reduced [2Fe-2S] ferredoxin + 8 H+ <=> Dihydrolipoylprotein + [Fe-S] cluster scaffold protein + 2 Hydrogen sulfide + 4 Fe2+ + 2 L-Methionine + 2 5'-Deoxyadenosine + 2 Oxidized [2Fe-2S] ferredoxin (R12424, EC 2.8.1.8). Catalysed by lipoyl synthase: lipA.

[Reaction sequence 38]
Step 1: GMP <=> Guanosine. GMP + H2O <=> Guanosine + Orthophosphate (R01227, EC 3.1.3.5). Catalysed by 5'/3'-nucleotidase: surE; 5'-nucleotidase / UDP-sugar diphosphatase: Avi_3711.
Step 2: Guanosine <=> Guanine. Guanosine + Orthophosphate <=> Guanine + alpha-D-Ribose 1-phosphate (R02147, EC 2.4.2.1). Catalysed by purine-nucleoside phosphorylase: Avi_0263; purine-nucleoside/S-methyl-5'-thioadenosine phosphorylase / adenosine deaminase: Avi_3173.
Step 3: Guanine <=> Xanthine. Guanine + H2O <=> Xanthine + Ammonia (R01676, EC 3.5.4.3). Catalysed by guanine deaminase: guaD (Avi_3326), Avi_5414.
Step 4: Xanthine <=> Urate. Reaction R02103 (Avi_2456, Avi_5107, Avi_2457, Avi_5106, xdhA, xdhB, Avi_2459, Avi_5103), as in step 7 of reaction sequence 23.

[Reaction sequence 39]
Step 1: 3-Phospho-D-glycerate <=> 3-Phosphonooxypyruvate. 3-Phospho-D-glycerate + NAD+ <=> 3-Phosphonooxypyruvate + NADH + H+ (R01513, EC 1.1.1.95). Catalysed by D-3-phosphoglycerate dehydrogenase / 2-oxoglutarate reductase: serA (Avi_3595), serA (Avi_7079).
Step 2: 3-Phosphonooxypyruvate <=> O-Phospho-L-serine. O-Phospho-L-serine + 2-Oxoglutarate <=> 3-Phosphonooxypyruvate + L-Glutamate (R04173, EC 2.6.1.52). Catalysed by phosphoserine aminotransferase: serC (Avi_3596).
Step 3: O-Phospho-L-serine <=> L-Serine. O-Phospho-L-serine + H2O <=> L-Serine + Orthophosphate (R00582, EC 3.1.3.3). Catalysed by phosphoserine phosphatase: Avi_0808, serB (Avi_2809); phosphoserine / homoserine phosphotransferase: Avi_1112.

[Reaction sequence 40]
Step 1: L-Glutamate <=> L-Glutamyl 5-phosphate. ATP + L-Glutamate <=> ADP + L-Glutamyl 5-phosphate (R00239, EC 2.7.2.11). Catalysed by glutamate 5-kinase: proB (Avi_4281).
Step 2: L-Glutamyl 5-phosphate <=> L-Glutamate 5-semialdehyde. L-Glutamate 5-semialdehyde + Orthophosphate + NADP+ <=> L-Glutamyl 5-phosphate + NADPH + H+ (R03313, EC 1.2.1.41). Catalysed by glutamate-5-semialdehyde dehydrogenase: proA (Avi_4280).
Step 3: L-Glutamate 5-semialdehyde <=> (S)-1-Pyrroline-5-carboxylate. L-Glutamate 5-semialdehyde <=> (S)-1-Pyrroline-5-carboxylate + H2O (R03314). Non-enzymatic.
Step 4: (S)-1-Pyrroline-5-carboxylate <=> L-Proline. L-Proline + NADP+ <=> (S)-1-Pyrroline-5-carboxylate + NADPH + H+ (R01251, EC 1.5.1.2). Catalysed by pyrroline-5-carboxylate reductase: proC (Avi_3168), proC (Avi_9249).

[Reaction sequence 41]
Step 1: Propanoyl-CoA <=> (S)-Methylmalonyl-CoA. ATP + Propanoyl-CoA + HCO3- <=> ADP + Orthophosphate + (S)-Methylmalonyl-CoA (R01859, EC 6.4.1.3). Catalysed by propionyl-CoA carboxylase alpha subunit: accC (Avi_5683); propionyl-CoA carboxylase beta subunit: Avi_5680; acetyl-CoA/propionyl-CoA/long-chain acyl-CoA carboxylase, biotin carboxylase, biotin carboxyl carrier protein: Avi_5845.
Step 2: (S)-Methylmalonyl-CoA <=> (R)-Methylmalonyl-CoA. (R)-Methylmalonyl-CoA <=> (S)-Methylmalonyl-CoA (R02765, EC 5.1.99.1). Catalysed by methylmalonyl-CoA/ethylmalonyl-CoA epimerase: gloA (Avi_1733).
Step 3: (R)-Methylmalonyl-CoA <=> Succinyl-CoA (R00833, EC 5.4.99.2). Catalysed by methylmalonyl-CoA mutase: mutA (Avi_5687).

[Reaction sequence 42]
Step 1: Choline <=> Betaine aldehyde. Choline + Acceptor <=> Betaine aldehyde + Reduced acceptor (R01025, EC 1.1.99.1). Catalysed by choline dehydrogenase: betA (Avi_1144).
Step 2: Betaine aldehyde <=> Betaine. Betaine aldehyde + NAD+ + H2O <=> Betaine + NADH + 2 H+ (R02565, EC 1.2.1.8). Catalysed by betaine-aldehyde dehydrogenase: betB (Avi_1147). Alternatively: Betaine aldehyde + NADP+ + H2O <=> Betaine + NADPH + 2 H+ (R02566, EC 1.2.1.8). Catalysed by betaine-aldehyde dehydrogenase: betB.

[Reaction sequence 43]
Step 1: Nitrate <=> Nitrite. Nitrite + Acceptor + H2O <=> Nitrate + Reduced acceptor (R00798, EC 1.7.99.-). Catalysed by assimilatory nitrate reductase catalytic subunit: nasA (Avi_5892).
Step 2: Nitrite <=> Ammonia. Ammonia + 3 NAD+ + 2 H2O <=> Nitrite + 3 NADH + 3 H+ (R00787, EC 1.7.1.4). Catalysed by nitrite reductase [NAD(P)H] small subunit: nirD (Avi_5893); nitrite reductase [NAD(P)H] large subunit: nirB (Avi_5894). Alternatively: Ammonia + 3 NADP+ + 2 H2O <=> Nitrite + 3 NADPH + 3 H+ (R00789, EC 1.7.1.4). Catalysed by nitrite reductase [NAD(P)H] small subunit: nirD; nitrite reductase [NAD(P)H] large subunit: nirB.

[Reaction sequence 44]
Step 1: Phosphatidylethanolamine <=> Phosphatidyl-N-methylethanolamine. S-Adenosyl-L-methionine + Phosphatidylethanolamine <=> S-Adenosyl-L-homocysteine + Phosphatidyl-N-methylethanolamine (R02056, EC 2.1.1.17). Catalysed by phosphatidylethanolamine/phosphatidyl-N-methylethanolamine N-methyltransferase: Avi_0349.
Step 2: Phosphatidyl-N-methylethanolamine <=> Phosphatidyl-N-dimethylethanolamine. S-Adenosyl-L-methionine + Phosphatidyl-N-methylethanolamine <=> S-Adenosyl-L-homocysteine + Phosphatidyl-N-dimethylethanolamine (R03424, EC 2.1.1.71). Catalysed by phosphatidylethanolamine/phosphatidyl-N-methylethanolamine N-methyltransferase: Avi_0349.
Step 3: Phosphatidyl-N-dimethylethanolamine <=> Phosphatidylcholine. S-Adenosyl-L-methionine + Phosphatidyl-N-dimethylethanolamine <=> S-Adenosyl-L-homocysteine + Phosphatidylcholine (R01320, EC 2.1.1.71). Catalysed by phosphatidylethanolamine/phosphatidyl-N-methylethanolamine N-methyltransferase: Avi_0349.

[Reaction sequence 45]
Step 1: Phosphatidate <=> CDP-diacylglycerol. CTP + Phosphatidate <=> Diphosphate + CDP-diacylglycerol (R01799, EC 2.7.7.41). Catalysed by phosphatidate cytidylyltransferase: cdsA (Avi_2519).
Step 2: CDP-diacylglycerol <=> Phosphatidylserine. CDP-diacylglycerol + L-Serine <=> CMP + Phosphatidylserine (R01800, EC 2.7.8.8). Catalysed by CDP-diacylglycerol---serine O-phosphatidyltransferase: pssA (Avi_1470), Avi_7112.
Step 3: Phosphatidylserine <=> Phosphatidylethanolamine. Phosphatidylserine <=> Phosphatidylethanolamine + CO2 (R02055, EC 4.1.1.65). Catalysed by phosphatidylserine decarboxylase: psd (Avi_1471).

[Reaction sequence 46]
Step 1: Carbamoyl phosphate + L-Ornithine <=> L-Citrulline. Carbamoyl phosphate + L-Ornithine <=> Orthophosphate + L-Citrulline (R01398, EC 2.1.3.3). Catalysed by ornithine carbamoyltransferase: argF (Avi_0479).
Step 2: L-Citrulline + L-Aspartate <=> N-(L-Arginino)succinate. ATP + L-Citrulline + L-Aspartate <=> AMP + Diphosphate + N-(L-Arginino)succinate (R01954, EC 6.3.4.5). Catalysed by argininosuccinate synthase: argG (Avi_3331), argG (Avi_4161).
Step 3: N-(L-Arginino)succinate <=> L-Arginine + Fumarate. N-(L-Arginino)succinate <=> Fumarate + L-Arginine (R01086, EC 4.3.2.1). Catalysed by argininosuccinate lyase: argH (Avi_4017).

[Reaction sequence 47]
Step 1: UDP-glucose <=> UDP-glucuronate. UDP-glucose + H2O + 2 NAD+ <=> UDP-glucuronate + 2 NADH + 2 H+ (R00286, EC 1.1.1.22). Catalysed by UDPglucose 6-dehydrogenase: ugdH (Avi_1502).
Step 2: UDP-glucuronate <=> UDP-D-xylose. UDP-glucuronate <=> UDP-D-xylose + CO2 (R01384, EC 4.1.1.35). Catalysed by UDP-glucuronate decarboxylase: Avi_1505.
Step 3: UDP-D-xylose <=> UDP-L-arabinose. UDP-L-arabinose <=> UDP-D-xylose (R01473, EC 5.1.3.5). Catalysed by UDP-arabinose 4-epimerase: galE (Avi_1503).

[Reaction sequence 48]
Step 1: L-Serine <=> O-Acetyl-L-serine. L-Serine + Acetyl-CoA <=> O-Acetyl-L-serine + CoA (R00586, EC 2.3.1.30). Catalysed by serine O-acetyltransferase: cysE (Avi_2542).
Step 2: O-Acetyl-L-serine + Hydrogen sulfide <=> L-Cysteine. O-Acetyl-L-serine + Hydrogen sulfide <=> L-Cysteine + Acetate (R00897, EC 2.5.1.47). Catalysed by cysteine synthase: cysK (Avi_0364), cysK (Avi_1879).

[Reaction sequence 49]
Step 1: L-Arginine <=> L-Ornithine. L-Arginine + H2O <=> L-Ornithine + Urea (R00551, EC 3.5.3.1). Catalysed by arginase: rocF (Avi_5977).
Step 2: L-Ornithine <=> Putrescine. L-Ornithine <=> Putrescine + CO2 (R00670, EC 4.1.1.17). Catalysed by ornithine decarboxylase: Avi_3377, speF (Avi_3806).

[Reaction sequence 50]
Step 1: L-Glutamate <=> gamma-L-Glutamyl-L-cysteine. ATP + L-Glutamate + L-Cysteine <=> ADP + Orthophosphate + gamma-L-Glutamyl-L-cysteine (R00894, EC 6.3.2.2). Catalysed by glutamate---cysteine ligase: Avi_5779.
Step 2: gamma-L-Glutamyl-L-cysteine <=> Glutathione. ATP + gamma-L-Glutamyl-L-cysteine + Glycine <=> ADP + Orthophosphate + Glutathione (R00497, EC 6.3.2.3). Catalysed by glutathione synthase: gshB (Avi_0361).

[Reaction sequence 51]
Step 1: (S)-Malate <=> Pyruvate + CO2. (S)-Malate + NADP+ <=> Pyruvate + CO2 + NADPH + H+ (R00216, EC 1.1.1.40). Catalysed by malate dehydrogenase (oxaloacetate-decarboxylating)(NADP+): maeB (Avi_1891).
Step 2: Pyruvate <=> Phosphoenolpyruvate. ATP + Pyruvate + Orthophosphate <=> AMP + Phosphoenolpyruvate + Diphosphate (R00206, EC 2.7.9.1). Catalysed by pyruvate, orthophosphate dikinase: ppdK (Avi_1102).

[Reaction sequence 52]
Step 1: Starch <=> D-Glucose 1-phosphate. Starch + Orthophosphate <=> Amylose + D-Glucose 1-phosphate (R02111, EC 2.4.1.1). Catalysed by glycogen phosphorylase: glgP (Avi_3758); 4-alpha-glucanotransferase: Avi_5566; glycogen debranching enzyme: glgX (Avi_3764).
Step 2: D-Glucose 1-phosphate <=> D-Glucose 6-phosphate (R08639, EC 5.4.2.2). Catalysed by phosphoglucomutase: pgm.

[Reaction sequence 53]
Step 1: L-Proline <=> (S)-1-Pyrroline-5-carboxylate. L-Proline + Quinone <=> (S)-1-Pyrroline-5-carboxylate + Hydroquinone (R01253, EC 1.5.5.2). Catalysed by RHH-type transcriptional regulator, proline utilization regulon repressor / proline dehydrogenase / delta 1-pyrroline-5-carboxylate dehydrogenase: Avi_4322.
Step 2: (S)-1-Pyrroline-5-carboxylate <=> L-Glutamate 5-semialdehyde. L-Glutamate 5-semialdehyde <=> (S)-1-Pyrroline-5-carboxylate + H2O (R03314). Non-enzymatic.
Step 3: L-Glutamate 5-semialdehyde <=> L-Glutamate. L-Glutamate 5-semialdehyde + NADP+ + H2O <=> L-Glutamate + NADPH + H+ (R13148, EC 1.2.1.88). Catalysed by RHH-type transcriptional regulator, proline utilization regulon repressor / proline dehydrogenase / delta 1-pyrroline-5-carboxylate dehydrogenase: Avi_4322.

[Reaction sequence 54 (genes listed for only part of it)]
Step 1: Palmitoyl-CoA <=> trans-Hexadec-2-enoyl-CoA. Palmitoyl-CoA + FAD <=> trans-Hexadec-2-enoyl-CoA + FADH2 (R01279, EC 1.3.8.7). Catalysed by acyl-CoA dehydrogenase: acd (Avi_6022).
Step 2: trans-Hexadec-2-enoyl-CoA <=> (S)-3-Hydroxyhexadecanoyl-CoA. (S)-3-Hydroxyhexadecanoyl-CoA <=> trans-Hexadec-2-enoyl-CoA + H2O (R04738, EC 4.2.1.17). Catalysed by 3-hydroxyacyl-CoA dehydrogenase / enoyl-CoA hydratase / 3-hydroxybutyryl-CoA epimerase: fadB (Avi_0597).
Step 3: (S)-3-Hydroxyhexadecanoyl-CoA <=> 3-Oxopalmitoyl-CoA. (S)-3-Hydroxyhexadecanoyl-CoA + NAD+ <=> 3-Oxopalmitoyl-CoA + NADH + H+ (R04737, EC 1.1.1.35). Catalysed by 3-hydroxyacyl-CoA dehydrogenase / enoyl-CoA hydratase / 3-hydroxybutyryl-CoA epimerase: fadB.
Step 4: 3-Oxopalmitoyl-CoA <=> Tetradecanoyl-CoA + Acetyl-CoA. Reaction R03991. No gene is listed for this step.
Step 5: Tetradecanoyl-CoA <=> trans-Tetradec-2-enoyl-CoA. Tetradecanoyl-CoA + FAD <=> trans-Tetradec-2-enoyl-CoA + FADH2 (R03990, EC 1.3.8.7). Catalysed by acyl-CoA dehydrogenase: acd.
Step 6: trans-Tetradec-2-enoyl-CoA <=> (S)-3-Hydroxytetradecanoyl-CoA. (S)-3-Hydroxytetradecanoyl-CoA <=> trans-Tetradec-2-enoyl-CoA + H2O (R04740, EC 4.2.1.17). Catalysed by 3-hydroxyacyl-CoA dehydrogenase / enoyl-CoA hydratase / 3-hydroxybutyryl-CoA epimerase: fadB.
Step 7: (S)-3-Hydroxytetradecanoyl-CoA <=> 3-Oxotetradecanoyl-CoA. (S)-3-Hydroxytetradecanoyl-CoA + NAD+ <=> 3-Oxotetradecanoyl-CoA + NADH (R04739, EC 1.1.1.35). Catalysed by 3-hydroxyacyl-CoA dehydrogenase / enoyl-CoA hydratase / 3-hydroxybutyryl-CoA epimerase: fadB.
Step 8: 3-Oxotetradecanoyl-CoA <=> Lauroyl-CoA + Acetyl-CoA. Reaction R03858. No gene is listed for this step.
Step 9: Lauroyl-CoA <=> 2-trans-Dodecenoyl-CoA. Lauroyl-CoA + FAD <=> 2-trans-Dodecenoyl-CoA + FADH2 (R03857, EC 1.3.8.7). Catalysed by acyl-CoA dehydrogenase: acd.
Step 10: 2-trans-Dodecenoyl-CoA <=> (S)-3-Hydroxydodecanoyl-CoA. (S)-3-Hydroxydodecanoyl-CoA <=> 2-trans-Dodecenoyl-CoA + H2O (R04170, EC 4.2.1.17). Catalysed by 3-hydroxyacyl-CoA dehydrogenase / enoyl-CoA hydratase / 3-hydroxybutyryl-CoA epimerase: fadB.
Step 11: (S)-3-Hydroxydodecanoyl-CoA <=> 3-Oxododecanoyl-CoA. (S)-3-Hydroxydodecanoyl-CoA + NAD+ <=> 3-Oxododecanoyl-CoA + NADH + H+ (R04741, EC 1.1.1.35). Catalysed by 3-hydroxyacyl-CoA dehydrogenase / enoyl-CoA hydratase / 3-hydroxybutyryl-CoA epimerase: fadB.
Step 12: 3-Oxododecanoyl-CoA <=> Decanoyl-CoA + Acetyl-CoA. Reaction R04742. No gene is listed for this step.
Step 13: Decanoyl-CoA <=> trans-Dec-2-enoyl-CoA. Decanoyl-CoA + FAD <=> trans-Dec-2-enoyl-CoA + FADH2 (R04754, EC 1.3.8.7). Catalysed by acyl-CoA dehydrogenase: acd.
Step 14: trans-Dec-2-enoyl-CoA <=> (S)-Hydroxydecanoyl-CoA. (S)-Hydroxydecanoyl-CoA <=> trans-Dec-2-enoyl-CoA + H2O (R04744, EC 4.2.1.17). Catalysed by 3-hydroxyacyl-CoA dehydrogenase / enoyl-CoA hydratase / 3-hydroxybutyryl-CoA epimerase: fadB.
Step 15: (S)-Hydroxydecanoyl-CoA <=> 3-Oxodecanoyl-CoA. Reaction R04743. No gene is listed for this step.
Step 16: 3-Oxodecanoyl-CoA <=> Octanoyl-CoA + Acetyl-CoA. Reaction R03778. No gene is listed for this step.
Step 17: Octanoyl-CoA <=> trans-Oct-2-enoyl-CoA. Octanoyl-CoA + FAD <=> trans-Oct-2-enoyl-CoA + FADH2 (R03777, EC 1.3.8.7). Catalysed by acyl-CoA dehydrogenase: acd.
Step 18: trans-Oct-2-enoyl-CoA <=> (S)-3-Hydroxyoctanoyl-CoA. (S)-3-Hydroxyoctanoyl-CoA <=> trans-Oct-2-enoyl-CoA + H2O (R04746, EC 4.2.1.17). Catalysed by 3-hydroxyacyl-CoA dehydrogenase / enoyl-CoA hydratase / 3-hydroxybutyryl-CoA epimerase: fadB.
Step 19: (S)-3-Hydroxyoctanoyl-CoA <=> 3-Oxooctanoyl-CoA. (S)-3-Hydroxyoctanoyl-CoA + NAD+ <=> 3-Oxooctanoyl-CoA + NADH + H+ (R04745, EC 1.1.1.35). Catalysed by 3-hydroxyacyl-CoA dehydrogenase / enoyl-CoA hydratase / 3-hydroxybutyryl-CoA epimerase: fadB.
Step 20: 3-Oxooctanoyl-CoA <=> Hexanoyl-CoA + Acetyl-CoA. Reaction R04747. No gene is listed for this step.
Step 21: Hexanoyl-CoA <=> trans-Hex-2-enoyl-CoA. Hexanoyl-CoA + FAD <=> trans-Hex-2-enoyl-CoA + FADH2 (R04751, EC 1.3.8.7). Catalysed by acyl-CoA dehydrogenase: acd.
Step 22: trans-Hex-2-enoyl-CoA <=> (S)-Hydroxyhexanoyl-CoA. (S)-Hydroxyhexanoyl-CoA <=> trans-Hex-2-enoyl-CoA + H2O (R04749, EC 4.2.1.17). Catalysed by 3-hydroxyacyl-CoA dehydrogenase / enoyl-CoA hydratase / 3-hydroxybutyryl-CoA epimerase: fadB.
Step 23: (S)-Hydroxyhexanoyl-CoA <=> 3-Oxohexanoyl-CoA. (S)-Hydroxyhexanoyl-CoA + NAD+ <=> 3-Oxohexanoyl-CoA + NADH + H+ (R04748, EC 1.1.1.35). Catalysed by 3-hydroxyacyl-CoA dehydrogenase / enoyl-CoA hydratase / 3-hydroxybutyryl-CoA epimerase: fadB.
Step 24: 3-Oxohexanoyl-CoA <=> Butanoyl-CoA + Acetyl-CoA. Acetyl-CoA + Butanoyl-CoA <=> CoA + 3-Oxohexanoyl-CoA (R01177, EC 2.3.1.9). Catalysed by acetyl-CoA C-acetyltransferase: Avi_0598, phbA (Avi_4344), Avi_7411.
Step 25: Butanoyl-CoA <=> Crotonoyl-CoA. Butanoyl-CoA + FAD <=> FADH2 + Crotonoyl-CoA (R01175, EC 1.3.8.7). Catalysed by acyl-CoA dehydrogenase: acd.
Step 26: Crotonoyl-CoA <=> (S)-3-Hydroxybutanoyl-CoA. (S)-3-Hydroxybutanoyl-CoA <=> Crotonoyl-CoA + H2O (R03026, EC 4.2.1.17). Catalysed by 3-hydroxyacyl-CoA dehydrogenase / enoyl-CoA hydratase / 3-hydroxybutyryl-CoA epimerase: fadB.
Step 27: (S)-3-Hydroxybutanoyl-CoA <=> Acetoacetyl-CoA. (S)-3-Hydroxybutanoyl-CoA + NAD+ <=> Acetoacetyl-CoA + NADH + H+ (R01975, EC 1.1.1.35). Catalysed by 3-hydroxyacyl-CoA dehydrogenase / enoyl-CoA hydratase / 3-hydroxybutyryl-CoA epimerase: fadB.
Step 28: Acetoacetyl-CoA <=> Acetyl-CoA. 2 Acetyl-CoA <=> CoA + Acetoacetyl-CoA (R00238, EC 2.3.1.9). Catalysed by acetyl-CoA C-acetyltransferase: Avi_0598, phbA, Avi_7411.

[Reaction sequence 55]
Step 1: Uroporphyrinogen III <=> Precorrin 2. 2 S-Adenosyl-L-methionine + Uroporphyrinogen III <=> 2 S-Adenosyl-L-homocysteine + Precorrin 2 (R03194, EC 2.1.1.107). Catalysed by uroporphyrin-III C-methyltransferase / precorrin-2 dehydrogenase / sirohydrochlorin ferrochelatase: cysG (Avi_2146), cysG (Avi_5891); uroporphyrin-III C-methyltransferase: cobA (Avi_2624).
Step 2: Precorrin 2 <=> Sirohydrochlorin. Precorrin 2 + NAD+ <=> Sirohydrochlorin + NADH + H+ (R03947, EC 1.3.1.76). Catalysed by uroporphyrin-III C-methyltransferase / precorrin-2 dehydrogenase / sirohydrochlorin ferrochelatase: cysG.
Step 3: Sirohydrochlorin <=> Cobalt-sirohydrochlorin. Sirohydrochlorin + Cobalt ion <=> Cobalt-sirohydrochlorin + 2 H+ (R05807, EC 4.99.1.3). Catalysed by sirohydrochlorin cobaltochelatase: Avi_2641.
Step 4: Cobalt-sirohydrochlorin <=> Cobalt-factor III. Cobalt-sirohydrochlorin + S-Adenosyl-L-methionine <=> Cobalt-factor III + S-Adenosyl-L-homocysteine (R05808, EC 2.1.1.151). Catalysed by precorrin-2/cobalt-factor-2 C20-methyltransferase: cobI (Avi_2637).
Step 5: Cobalt-factor III <=> Cobalt-precorrin 4. S-Adenosyl-L-methionine + Cobalt-factor III + Reduced acceptor <=> S-Adenosyl-L-homocysteine + Cobalt-precorrin 4 + Acceptor (R11580, EC 2.1.1.272). Catalysed by cobalt-precorrin 5A hydrolase / cobalt-factor III methyltransferase / precorrin-3B C17-methyltransferase: cobJ (Avi_2636).
Step 6: Cobalt-precorrin 4 <=> Cobalt-precorrin 5A. Cobalt-precorrin 4 + S-Adenosyl-L-methionine <=> Cobalt-precorrin 5A + S-Adenosyl-L-homocysteine (R05810, EC 2.1.1.271). Catalysed by precorrin-4/cobalt-precorrin-4 C11-methyltransferase: cobM (Avi_2635).
Step 7: Cobalt-precorrin 5A <=> Cobalt-precorrin 5B. Cobalt-precorrin 5A + H2O <=> Cobalt-precorrin 5B + Acetaldehyde (R07772, EC 3.7.1.12). Catalysed by cobalt-precorrin 5A hydrolase / cobalt-factor III methyltransferase / precorrin-3B C17-methyltransferase: cobJ.
Step 8: Cobalt-precorrin 5B <=> Cobalt-precorrin 6. Cobalt-precorrin 5B + S-Adenosyl-L-methionine <=> Cobalt-precorrin 6 + S-Adenosyl-L-homocysteine (R07773, EC 2.1.1.195). Catalysed by cobalt-precorrin-5B (C1)-methyltransferase: cbiD (Avi_2627).
Step 9: Cobalt-precorrin 6 <=> Cobalt-dihydro-precorrin 6. Cobalt-precorrin 6 + NADH + H+ <=> Cobalt-dihydro-precorrin 6 + NAD+ (R05812, EC 1.3.1.106). Catalysed by precorrin-6A/cobalt-precorrin-6A reductase: cobK (Avi_2628).
Step 10: Cobalt-dihydro-precorrin 6 <=> Cobalt-precorrin 7. Cobalt-dihydro-precorrin 6 + S-Adenosyl-L-methionine <=> Cobalt-precorrin 7 + S-Adenosyl-L-homocysteine + CO2 (R07774, EC 2.1.1.196). Catalysed by precorrin-6B C5,15-methyltransferase / cobalt-precorrin-6B C5,C15-methyltransferase: cobL (Avi_2638).
Step 11: Cobalt-precorrin 7 <=> Cobalt-precorrin 8. Cobalt-precorrin 7 + S-Adenosyl-L-methionine <=> Cobalt-precorrin 8 + S-Adenosyl-L-homocysteine (R07775, EC 2.1.1.289). Catalysed by precorrin-6B C5,15-methyltransferase / cobalt-precorrin-6B C5,C15-methyltransferase: cobL.
Step 12: Cobalt-precorrin 8 <=> Cobyrinate (R05814, EC 5.4.99.60). Catalysed by precorrin-8X/cobalt-precorrin-8 methylmutase: cobH (Avi_2639).
Step 13: Cobyrinate <=> Cob(II)yrinate a,c diamide. Cobyrinate + 2 L-Glutamine + 2 ATP + 2 H2O <=> Cob(II)yrinate a,c diamide + 2 L-Glutamate + 2 ADP + 2 Orthophosphate (R05815, EC 6.3.5.11). Catalysed by cobyrinic acid a,c-diamide synthase: cobB (Avi_2623).

[Reaction sequence 56 (genes listed for only part of it)]
Step 1: L-Glutamate <=> L-Glutamyl-tRNA(Glu). tRNA(Glu) + L-Glutamate + ATP <=> L-Glutamyl-tRNA(Glu) + Diphosphate + AMP (R05578, EC 6.1.1.17). Catalysed by glutamyl-tRNA synthetase: gltX (Avi_3858).
Step 2: L-Glutamyl-tRNA(Glu) <=> (S)-4-Amino-5-oxopentanoate. Reaction R04109. No gene is listed for this step.
Step 3: (S)-4-Amino-5-oxopentanoate <=> 5-Aminolevulinate. 5-Aminolevulinate <=> (S)-4-Amino-5-oxopentanoate (R02272, EC 5.4.3.8). Catalysed by glutamate-1-semialdehyde 2,1-aminomutase: Avi_0508, atrB (Avi_5231).
Step 4: 5-Aminolevulinate <=> Porphobilinogen. 2 5-Aminolevulinate <=> Porphobilinogen + 2 H2O (R00036, EC 4.2.1.24). Catalysed by porphobilinogen synthase: hemB (Avi_1603).
Step 5: Porphobilinogen <=> Hydroxymethylbilane. 4 Porphobilinogen + H2O <=> Hydroxymethylbilane + 4 Ammonia (R00084, EC 2.5.1.61). Catalysed by hydroxymethylbilane synthase: hemC (Avi_4145).
Step 6: Hydroxymethylbilane <=> Uroporphyrinogen III. Hydroxymethylbilane <=> Uroporphyrinogen III + H2O (R03165, EC 4.2.1.75). Catalysed by uroporphyrinogen-III synthase: Avi_4146.
Step 7: Uroporphyrinogen III <=> Coproporphyrinogen III. Uroporphyrinogen III <=> Coproporphyrinogen III + 4 CO2 (R03197, EC 4.1.1.37). Catalysed by uroporphyrinogen decarboxylase: hemE (Avi_4393).
Step 8: Coproporphyrinogen III <=> Protoporphyrinogen IX. Coproporphyrinogen III + Oxygen <=> Protoporphyrinogen IX + 2 CO2 + 2 H2O (R03220, EC 1.3.3.3). Catalysed by coproporphyrinogen III oxidase: hemF (Avi_3221). Alternatively: Coproporphyrinogen III + 2 S-Adenosyl-L-methionine <=> Protoporphyrinogen IX + 2 CO2 + 2 L-Methionine + 2 5'-Deoxyadenosine (R06895, EC 1.3.98.3). Catalysed by oxygen-independent coproporphyrinogen III oxidase: hemN (Avi_2028).
Step 9: Protoporphyrinogen IX <=> Protoporphyrin. Protoporphyrinogen IX + 3 Acceptor <=> Protoporphyrin + 3 Reduced acceptor (R12605, EC 1.3.99.-). Catalysed by protoporphyrinogen IX oxidase: Avi_4392.
Step 10: Protoporphyrin <=> Heme. Protoporphyrin + Fe2+ <=> Heme + 2 H+ (R00310, EC 4.98.1.1). Catalysed by protoporphyrin/coproporphyrin ferrochelatase: hemH (Avi_3712).

[Reaction sequence 57 (genes listed for only part of it)]
Step 1: CO2 + D-Ribulose 1,5-bisphosphate <=> 3-Phospho-D-glycerate. Reaction R00024. No gene is listed for this step.
Step 2: 3-Phospho-D-glycerate <=> 3-Phospho-D-glyceroyl phosphate. Reaction R01512 (pgk), as in step 3 of reaction sequence 18.
Step 3: 3-Phospho-D-glyceroyl phosphate <=> D-Glyceraldehyde 3-phosphate. Reaction R01061 (gapA), as in step 2 of reaction sequence 18.
Step 4: D-Glyceraldehyde 3-phosphate <=> Glycerone phosphate. Reaction R01015 (tpiA), as in step 1 of reaction sequence 18.
Step 5: D-Glyceraldehyde 3-phosphate + Glycerone phosphate <=> D-Fructose 1,6-bisphosphate. D-Fructose 1,6-bisphosphate <=> Glycerone phosphate + D-Glyceraldehyde 3-phosphate (R01068, EC 4.1.2.13). Catalysed by fructose-bisphosphate aldolase, class I: Avi_3652.
Step 6: D-Fructose 1,6-bisphosphate <=> D-Fructose 6-phosphate. Reaction R00762. No gene is listed for this step.

This pathway is Metabolic pathways - Allorhizobium ampelinum.
KEGG pathway avi01100
